Citric Acid Cycle in an organism or community that the file does not name
Subsystem of SRR9274579.asm1 (Gibbons-Lab/2021_microbiome_course_data), a genome-scale metabolic model of an organism or community that the file does not name. It holds 13 reactions and 17 genes.
The model file names no subsystems; reactions are grouped by the subsystem or pathway that their identifiers have in BiGG, VMH, KEGG or MetaCyc, so a group may be only a fragment of its pathway.

1. FRD, EC 1.3.5.1
   FADH2 + Fumarate → FAD + Succinate  (cytosol)
   Genes: k141_5_30 or (k141_474_1 and k141_5_30)

2. Succinyl-CoA synthetase (ADP-forming) (SUCOAS), EC 6.2.1.5
   ATP + CoA + Succinate ⇌ ADP + Phosphate + Succinyl-CoA  (cytosol)
   Genes: k141_1185_11 and k141_1185_12

3. Fumarate reductase (FRD2)
   Fumarate + Menaquinol 8 → Menaquinone 8 + Succinate  (cytosol)
   Genes: k141_5_30 or (k141_1188_185 and k141_5_30) or (k141_474_1 and k141_5_30)

4. Fumarate reductase (FRD3), EC 1.3.99.1
   2-Demethylmenaquinol 8 + Fumarate → 2-Demethylmenaquinone 8 + Succinate  (cytosol)
   Genes: k141_5_30 or (k141_1188_185 and k141_5_30) or (k141_474_1 and k141_5_30)

5. Fumarase (FUM), EC 4.2.1.2
   Fumarate + H2O ⇌ L-Malate  (cytosol)
   Genes: k141_260_11

6. Malate dehydrogenase (MDH), EC 1.1.1.299, 1.1.1.37
   L-Malate + NAD+ ⇌ H+ + NADH + Oxaloacetate  (cytosol)
   Genes: k141_1188_245 or k141_1248_13 or k141_860_2

7. Citrate synthase (CS), EC 2.3.3.1, 2.3.3.16, 2.3.3.3
   Acetyl-CoA + H2O + Oxaloacetate → Citrate + CoA + H+  (cytosol)
   Genes: k141_1117_29

8. Aconitate hydratase (ACONT), EC 4.2.1.3
   Citrate ⇌ Isocitrate  (cytosol)
   Genes: k141_1188_165 or k141_578_27 or (k141_578_26 and k141_578_27)

9. Aconitase (half-reaction B, Isocitrate hydro-lyase) (ACONTb), EC 4.2.1.3
   Cis-Aconitate + H2O ⇌ Isocitrate  (cytosol)
   Genes: k141_1188_165 or k141_578_27

10. Isocitrate dehydrogenase (NADP) (ICDHyr), EC 1.1.1.42
   Isocitrate + NADP+ ⇌ 2-Oxoglutarate + CO2 + NADPH  (cytosol)
   Genes: k141_1247_115 or k141_1248_51

11. 2-Oxogluterate dehydrogenase (AKGDH), EC 1.2.1.52, 1.2.4.2, 1.8.1.4, 2.3.1.61
   2-Oxoglutarate + CoA + NAD+ → CO2 + NADH + Succinyl-CoA  (cytosol)
   Genes: k141_1188_90 or k141_558_25

12. Aconitase (half-reaction A, Citrate hydro-lyase) (ACONTa), EC 4.2.1.3
   Citrate ⇌ Cis-Aconitate + H2O  (cytosol)
   Genes: k141_1188_165 or k141_578_27

13. Succinate dehydrogenase (SUCD1), EC 1.3.5.1
   FADH2 + Fumarate → FAD + Succinate  (cytosol)
   Genes: k141_1188_185 or k141_5_30 or (k141_474_1 and k141_5_30)

Genes: k141_1188_165, k141_578_27, k141_578_26, k141_1188_90, k141_558_25, k141_1117_29, k141_5_30, k141_474_1, k141_1188_185, k141_260_11, k141_1247_115, k141_1248_51, k141_1188_245, k141_1248_13, k141_860_2, k141_1185_11, k141_1185_12